Pathway: Biosynthesis of siderophore group nonribosomal peptides - Klebsiella pneumoniae subsp. pneumoniae KPNIH29
KEGG pathway kpv01053
Organism: Klebsiella pneumoniae subsp. pneumoniae KPNIH29 (Prokaryotes > Bacteria > Enterobacteria > Klebsiella)
Derived from the reference map by orthology, which does not show that the pathway is active here.
Only part of this genome's gene assignments is listed here.
Class: Metabolism > Metabolism of terpenoids and polyketides

## Reactions
* Chorismate <=> Isochorismate (R01717, EC 5.4.4.2). Catalysed by isochorismate synthase: KPNIH29_07390; menaquinone-specific isochorismate synthase: KPNIH29_18620.
* Isochorismate => (2S,3S)-2,3-Dihydro-2,3-dihydroxybenzoate. Isochorismate + H2O <=> (2S,3S)-2,3-Dihydro-2,3-dihydroxybenzoate + Pyruvate (R03037, EC 3.3.2.1). Catalysed by bifunctional isochorismate lyase / aryl carrier protein: KPNIH29_07400.
* (2S,3S)-2,3-Dihydro-2,3-dihydroxybenzoate => 2,3-Dihydroxybenzoate. (2S,3S)-2,3-Dihydro-2,3-dihydroxybenzoate + NAD+ <=> 2,3-Dihydroxybenzoate + NADH + H+ (R01505, EC 1.3.1.28). Catalysed by 2,3-dihydro-2,3-dihydroxybenzoate dehydrogenase: KPNIH29_07405.
* 2,3-Dihydroxybenzoate => Enterochelin. 6 ATP + 3 2,3-Dihydroxybenzoate + 3 L-Serine <=> Enterochelin + 6 AMP + 6 Diphosphate (R07644, EC 6.3.2.14). Catalysed by bifunctional isochorismate lyase / aryl carrier protein: KPNIH29_07400; enterobactin synthetase component D / holo-[acyl-carrier protein] synthase: KPNIH29_07340; 2,3-dihydroxybenzoate---[aryl-carrier protein] ligase: entE (KPNIH29_07395); L-serine---[L-seryl-carrier protein] ligase: entF (KPNIH29_07360).
